A KEGG organism pathway
Organism: Caenibius tardaugens (Prokaryotes > Bacteria > Alphaproteobacteria > Caenibius) (part 4 of 8)
Derived from the reference map by orthology, which does not show that the pathway is active here.

[Reaction sequence 52 (genes listed for only part of it)]
(3) 2,5-Diaminopyrimidine nucleoside triphosphate <=> 2,5-Diamino-6-(5'-triphosphoryl-3',4'-trihydroxy-2'-oxopentyl)-amino-4-oxopyrimidine (R05048, EC 3.5.4.16). Catalysed by GTP cyclohydrolase IA: folE.
(4) 2,5-Diamino-6-(5'-triphosphoryl-3',4'-trihydroxy-2'-oxopentyl)-amino-4-oxopyrimidine <=> 7,8-Dihydroneopterin 3'-triphosphate. 7,8-Dihydroneopterin 3'-triphosphate + H2O <=> 2,5-Diamino-6-(5'-triphosphoryl-3',4'-trihydroxy-2'-oxopentyl)-amino-4-oxopyrimidine (R04639, EC 3.5.4.16). Catalysed by GTP cyclohydrolase IA: folE.
(5) 7,8-Dihydroneopterin 3'-triphosphate <=> Dihydroneopterin phosphate. Reaction R04638. No gene is listed for this step.
(6) Dihydroneopterin phosphate <=> 7,8-Dihydroneopterin. Reaction R04621. No gene is listed for this step.
  Alternative to steps 5-6: 7,8-Dihydroneopterin 3'-triphosphate <=> 7,8-Dihydroneopterin. 7,8-Dihydroneopterin 3'-triphosphate + 3 H2O <=> 7,8-Dihydroneopterin + 3 Orthophosphate (R04620, EC 3.1.3.1). Catalysed by alkaline phosphatase D: EGO55_05405.
(7) 7,8-Dihydroneopterin <=> 6-(Hydroxymethyl)-7,8-dihydropterin. Reaction R03504. No gene is listed for this step.
(8) 6-(Hydroxymethyl)-7,8-dihydropterin <=> 6-Hydroxymethyl-7,8-dihydropterin diphosphate. ATP + 6-(Hydroxymethyl)-7,8-dihydropterin <=> AMP + 6-Hydroxymethyl-7,8-dihydropterin diphosphate (R03503, EC 2.7.6.3). Catalysed by 2-amino-4-hydroxy-6-hydroxymethyldihydropteridine diphosphokinase: folK (EGO55_10885).
(9) From the product of step 7: 6-(Hydroxymethyl)-7,8-dihydropterin <=> Dihydropteroate. 6-(Hydroxymethyl)-7,8-dihydropterin + 4-Aminobenzoate <=> Dihydropteroate + H2O (R03066, EC 2.5.1.15). Catalysed by dihydropteroate synthase: folP (EGO55_00550).
(10) From the product of step 8: 6-Hydroxymethyl-7,8-dihydropterin diphosphate <=> Dihydropteroate. 6-Hydroxymethyl-7,8-dihydropterin diphosphate + 4-Aminobenzoate <=> Diphosphate + Dihydropteroate (R03067, EC 2.5.1.15). Catalysed by dihydropteroate synthase: folP.
(11) Dihydropteroate <=> Dihydrofolate. Reaction R02237. No gene is listed for this step.
(12) Dihydrofolate <=> Tetrahydrofolate. Tetrahydrofolate + NAD+ <=> Dihydrofolate + NADH + H+ (R00936, EC 1.5.1.3). Catalysed by dihydrofolate reductase: EGO55_08200. Alternatively: Tetrahydrofolate + NADP+ <=> Dihydrofolate + NADPH + H+ (R00939, EC 1.5.1.3). Catalysed by dihydrofolate reductase: EGO55_08200.

[Reaction sequence 53 (genes listed for only part of it)]
(1) beta-D-Glucose 6-phosphate <=> D-Glucono-1,5-lactone 6-phosphate. Reaction R02736 (zwf), as in step 1 of reaction sequence 29. Alternatively: beta-D-Glucose 6-phosphate + NAD+ <=> D-Glucono-1,5-lactone 6-phosphate + NADH + H+ (R10907, EC 1.1.1.363). Catalysed by glucose-6-phosphate 1-dehydrogenase: zwf.
(2) D-Glucono-1,5-lactone 6-phosphate <=> 6-Phospho-D-gluconate. Reaction R02035 (EGO55_07435), as in step 2 of reaction sequence 29.
(3) 6-Phospho-D-gluconate <=> D-Ribulose 5-phosphate. Reaction R01528 or R10221. No gene is listed for this step.
(4) D-Ribulose 5-phosphate <=> D-Xylulose 5-phosphate. Reaction R01529 (EGO55_09330), as in step 4 of reaction sequence 24.
(5) From the product of step 3: D-Ribulose 5-phosphate <=> D-Ribose 5-phosphate. Reaction R01056 (rpiB), as in step 5 of reaction sequence 24.
(6) D-Ribose 5-phosphate + D-Xylulose 5-phosphate <=> Sedoheptulose 7-phosphate + D-Glyceraldehyde 3-phosphate. Reaction R01641 (tkt), as in step 3 of reaction sequence 24.
(7) Sedoheptulose 7-phosphate + D-Glyceraldehyde 3-phosphate <=> D-Erythrose 4-phosphate + D-Fructose 6-phosphate. Reaction R08575 (fsa), as in step 2 of reaction sequence 24.
(8) D-Erythrose 4-phosphate + D-Xylulose 5-phosphate <=> D-Fructose 6-phosphate + D-Glyceraldehyde 3-phosphate. Reaction R01067 (tkt), as in step 1 of reaction sequence 24.
(9) D-Fructose 6-phosphate <=> alpha-D-Glucose 6-phosphate. Reaction R13199 (EGO55_02035), as in step 2 of reaction sequence 8.
(10) alpha-D-Glucose 6-phosphate <=> beta-D-Glucose 6-phosphate (R02739, EC 5.3.1.9). Catalysed by glucose-6-phosphate isomerase: EGO55_02035.

[Reaction sequence 54 (genes listed for only part of it)]
(1) Acetyl-CoA <=> Malonyl-CoA. Reaction R00742 (accC, EGO55_01965, EGO55_01560, EGO55_15165, EGO55_06365), as in step 1 of reaction sequence 32.
(2) Malonyl-CoA <=> 3-Oxopropanoate. Reaction R00740. No gene is listed for this step.
(3) 3-Oxopropanoate <=> 3-Hydroxypropanoate. 3-Hydroxypropanoate + NADP+ <=> 3-Oxopropanoate + NADPH + H+ (R09289, EC 1.1.1.-). Catalysed by 3-hydroxypropanoate dehydrogenase: EGO55_06305.
(4) 3-Hydroxypropanoate <=> 3-Hydroxypropionyl-CoA. Reaction R09286. No gene is listed for this step.
(5) 3-Hydroxypropionyl-CoA <=> Propenoyl-CoA. 3-Hydroxypropionyl-CoA <=> Propenoyl-CoA + H2O (R03045, EC 4.2.1.17). Catalysed by enoyl-CoA hydratase: EGO55_12400; 3-hydroxyacyl-CoA dehydrogenase / enoyl-CoA hydratase / 3-hydroxybutyryl-CoA epimerase: EGO55_14325.
(6) Propenoyl-CoA <=> Propanoyl-CoA. Reaction R00919. No gene is listed for this step.
(7) Propanoyl-CoA <=> (S)-Methylmalonyl-CoA. Reaction R01859 (EGO55_01995, EGO55_02020, EGO55_06365), as in step 1 of reaction sequence 37.
(8) (S)-Methylmalonyl-CoA <=> (R)-Methylmalonyl-CoA. Reaction R02765 (mce, EGO55_04835), as in step 2 of reaction sequence 37.
(9) (R)-Methylmalonyl-CoA <=> Succinyl-CoA. Reaction R00833 (EGO55_02005, EGO55_02290, EGO55_02285), as in step 3 of reaction sequence 37.
(10) Succinyl-CoA <=> Succinate. Reaction R00406. No gene is listed for this step.
(11) Succinate <=> Fumarate. Reaction R02164 (EGO55_00105, EGO55_20210, sdhC, sdhD), as in step 8 of reaction sequence 3.
(12) Fumarate <=> (S)-Malate. Reaction R01082 (EGO55_08665, fumC), as in step 9 of reaction sequence 3.
(13) (S)-Malate <=> L-Malyl-CoA. Reaction R00406. No gene is listed for this step.
(14) L-Malyl-CoA <=> Acetyl-CoA + Glyoxylate. Reaction R00473. No gene is listed for this step.
(15) From the product of step 6: Propanoyl-CoA <=> L-erythro-3-Methylmalyl-CoA. Reaction R00934. No gene is listed for this step.
(16) L-erythro-3-Methylmalyl-CoA <=> 2-Methylfumaryl-CoA. Reaction R05076. No gene is listed for this step.
(17) 2-Methylfumaryl-CoA <=> 3-Methylfumaryl-CoA (R09283, EC 5.4.1.3). Catalysed by 2-methylfumaryl-CoA isomerase: EGO55_04520.
(18) 3-Methylfumaryl-CoA <=> (3S)-Citramalyl-CoA. 3-Methylfumaryl-CoA + H2O <=> (3S)-Citramalyl-CoA (R09282, EC 4.2.1.153). Catalysed by 3-methylfumaryl-CoA hydratase: EGO55_04515.
(19) (3S)-Citramalyl-CoA <=> Acetyl-CoA + Pyruvate. Reaction R00237. No gene is listed for this step.

[Reaction sequence 55 (genes listed for only part of it)]
(1) L-Glutamate <=> L-Glutamyl-tRNA(Glu). tRNA(Glu) + L-Glutamate + ATP <=> L-Glutamyl-tRNA(Glu) + Diphosphate + AMP (R05578, EC 6.1.1.17). Catalysed by glutamyl-tRNA synthetase: EGO55_15850, EGO55_20015.
(2) L-Glutamyl-tRNA(Glu) <=> (S)-4-Amino-5-oxopentanoate. Reaction R04109. No gene is listed for this step.
(3) (S)-4-Amino-5-oxopentanoate <=> 5-Aminolevulinate. Reaction R02272. No gene is listed for this step.
(4) 5-Aminolevulinate <=> Porphobilinogen. 2 5-Aminolevulinate <=> Porphobilinogen + 2 H2O (R00036, EC 4.2.1.24). Catalysed by porphobilinogen synthase: hemB (EGO55_08460).
(5) Porphobilinogen <=> Hydroxymethylbilane. 4 Porphobilinogen + H2O <=> Hydroxymethylbilane + 4 Ammonia (R00084, EC 2.5.1.61). Catalysed by hydroxymethylbilane synthase: EGO55_14675.
(6) Hydroxymethylbilane <=> Uroporphyrinogen III. Hydroxymethylbilane <=> Uroporphyrinogen III + H2O (R03165, EC 4.2.1.75). Catalysed by uroporphyrinogen-III synthase: EGO55_14680.
(7) Uroporphyrinogen III <=> Coproporphyrinogen III. Uroporphyrinogen III <=> Coproporphyrinogen III + 4 CO2 (R03197, EC 4.1.1.37). Catalysed by uroporphyrinogen decarboxylase: EGO55_08565.
(8) Coproporphyrinogen III <=> Protoporphyrinogen IX. Coproporphyrinogen III + Oxygen <=> Protoporphyrinogen IX + 2 CO2 + 2 H2O (R03220, EC 1.3.3.3). Catalysed by coproporphyrinogen III oxidase: EGO55_07080. Alternatively: Coproporphyrinogen III + 2 S-Adenosyl-L-methionine <=> Protoporphyrinogen IX + 2 CO2 + 2 L-Methionine + 2 5'-Deoxyadenosine (R06895, EC 1.3.98.3). Catalysed by oxygen-independent coproporphyrinogen III oxidase: hemN (EGO55_16390).
(9) Protoporphyrinogen IX <=> Protoporphyrin. Protoporphyrinogen IX + 3 Acceptor <=> Protoporphyrin + 3 Reduced acceptor (R12605, EC 1.3.99.-). Catalysed by protoporphyrinogen IX oxidase: EGO55_08560, EGO55_14210.
(10) Protoporphyrin <=> Heme. Protoporphyrin + Fe2+ <=> Heme + 2 H+ (R00310, EC 4.98.1.1). Catalysed by protoporphyrin/coproporphyrin ferrochelatase: EGO55_10855.

[Reaction sequence 56 (genes listed for only part of it)]
(1) L-Leucine <=> 4-Methyl-2-oxopentanoate. L-Leucine + 2-Oxoglutarate <=> 4-Methyl-2-oxopentanoate + L-Glutamate (R01090, EC 2.6.1.42). Catalysed by branched-chain amino acid aminotransferase: EGO55_01240.
(2) 4-Methyl-2-oxopentanoate + Enzyme N6-(lipoyl)lysine => [Dihydrolipoyllysine-residue (2-methylpropanoyl)transferase] S-(3-methylbutanoyl)dihydrolipoyllysine. 4-Methyl-2-oxopentanoate + Thiamin diphosphate <=> 3-Methyl-1-hydroxybutyl-ThPP + CO2 (R07601, EC 1.2.4.4). Catalysed by 2-oxoisovalerate dehydrogenase E1 component subunit alpha: EGO55_06970; 2-oxoisovalerate dehydrogenase E1 component subunit beta: EGO55_06975. Then: 3-Methyl-1-hydroxybutyl-ThPP + Enzyme N6-(lipoyl)lysine <=> [Dihydrolipoyllysine-residue (2-methylpropanoyl)transferase] S-(3-methylbutanoyl)dihydrolipoyllysine + Thiamin diphosphate (R07602, EC 1.2.4.4). Catalysed by 2-oxoisovalerate dehydrogenase E1 component subunit alpha: EGO55_06970; 2-oxoisovalerate dehydrogenase E1 component subunit beta: EGO55_06975.
(3) [Dihydrolipoyllysine-residue (2-methylpropanoyl)transferase] S-(3-methylbutanoyl)dihydrolipoyllysine <=> 3-Methylbutanoyl-CoA + Enzyme N6-(dihydrolipoyl)lysine. 3-Methylbutanoyl-CoA + Enzyme N6-(dihydrolipoyl)lysine <=> CoA + [Dihydrolipoyllysine-residue (2-methylpropanoyl)transferase] S-(3-methylbutanoyl)dihydrolipoyllysine (R04097, EC 2.3.1.168). Catalysed by 2-oxoisovalerate dehydrogenase E2 component (dihydrolipoyl transacylase): EGO55_06980.
(4) Enzyme N6-(dihydrolipoyl)lysine <=> Enzyme N6-(lipoyl)lysine. Reaction R07618 (lpdA), as in step 6 of reaction sequence 3.
(5) From the product of step 3: 3-Methylbutanoyl-CoA <=> 3-Methylcrotonyl-CoA. 3-Methylbutanoyl-CoA + FAD <=> 3-Methylcrotonyl-CoA + FADH2 (R04095, EC 1.3.8.4, 1.3.8.7). Catalysed by acyl-CoA dehydrogenase: EGO55_05650, EGO55_06395, EGO55_06615, EGO55_11530, EGO55_13925, EGO55_14280; isovaleryl-CoA dehydrogenase: EGO55_05235, EGO55_06330.
(6) 3-Methylcrotonyl-CoA <=> 3-Methylglutaconyl-CoA. ATP + 3-Methylcrotonyl-CoA + HCO3- <=> ADP + Orthophosphate + 3-Methylglutaconyl-CoA (R04138, EC 6.4.1.4). Catalysed by 3-methylcrotonyl-CoA carboxylase alpha subunit: EGO55_05245; 3-methylcrotonyl-CoA carboxylase beta subunit: EGO55_05240, EGO55_06375.
(7) 3-Methylglutaconyl-CoA <=> (S)-3-Hydroxy-3-methylglutaryl-CoA. Reaction R02085. No gene is listed for this step.
(8) (S)-3-Hydroxy-3-methylglutaryl-CoA <=> Acetoacetate. (S)-3-Hydroxy-3-methylglutaryl-CoA <=> Acetyl-CoA + Acetoacetate (R01360, EC 4.1.3.4). Catalysed by hydroxymethylglutaryl-CoA lyase: EGO55_14310.

[Reaction sequence 57 (genes listed for only part of it)]
(1) D-Glyceraldehyde 3-phosphate + Pyruvate <=> 1-Deoxy-D-xylulose 5-phosphate. Pyruvate + D-Glyceraldehyde 3-phosphate <=> 1-Deoxy-D-xylulose 5-phosphate + CO2 (R05636, EC 2.2.1.7). Catalysed by 1-deoxy-D-xylulose-5-phosphate synthase: EGO55_09355.
(2) 1-Deoxy-D-xylulose 5-phosphate <=> 2-C-Methyl-D-erythritol 4-phosphate. 2-C-Methyl-D-erythritol 4-phosphate + NADP+ <=> 1-Deoxy-D-xylulose 5-phosphate + NADPH + H+ (R05688, EC 1.1.1.267). Catalysed by 1-deoxy-D-xylulose-5-phosphate reductoisomerase: EGO55_15445.
(3) 2-C-Methyl-D-erythritol 4-phosphate <=> 4-(Cytidine 5'-diphospho)-2-C-methyl-D-erythritol. 2-C-Methyl-D-erythritol 4-phosphate + CTP <=> 4-(Cytidine 5'-diphospho)-2-C-methyl-D-erythritol + Diphosphate (R05633, EC 2.7.7.60). Catalysed by 2-C-methyl-D-erythritol 4-phosphate cytidylyltransferase / 2-C-methyl-D-erythritol 2,4-cyclodiphosphate synthase: EGO55_19670.
(4) 4-(Cytidine 5'-diphospho)-2-C-methyl-D-erythritol <=> 2-Phospho-4-(cytidine 5'-diphospho)-2-C-methyl-D-erythritol. 4-(Cytidine 5'-diphospho)-2-C-methyl-D-erythritol + ATP <=> 2-Phospho-4-(cytidine 5'-diphospho)-2-C-methyl-D-erythritol + ADP (R05634, EC 2.7.1.148). Catalysed by 4-diphosphocytidyl-2-C-methyl-D-erythritol kinase: EGO55_20335.
(5) 2-Phospho-4-(cytidine 5'-diphospho)-2-C-methyl-D-erythritol <=> 2-C-Methyl-D-erythritol 2,4-cyclodiphosphate. 2-Phospho-4-(cytidine 5'-diphospho)-2-C-methyl-D-erythritol <=> 2-C-Methyl-D-erythritol 2,4-cyclodiphosphate + CMP (R05637, EC 4.6.1.12). Catalysed by 2-C-methyl-D-erythritol 4-phosphate cytidylyltransferase / 2-C-methyl-D-erythritol 2,4-cyclodiphosphate synthase: EGO55_19670.
(6) 2-C-Methyl-D-erythritol 2,4-cyclodiphosphate <=> 1-Hydroxy-2-methyl-2-butenyl 4-diphosphate. 2-C-Methyl-D-erythritol 2,4-cyclodiphosphate + 2 Reduced ferredoxin <=> 1-Hydroxy-2-methyl-2-butenyl 4-diphosphate + H2O + 2 Oxidized ferredoxin (R08689, EC 1.17.7.1). Catalysed by (E)-4-hydroxy-3-methylbut-2-enyl-diphosphate synthase: EGO55_11940. Alternatively: 1-Hydroxy-2-methyl-2-butenyl 4-diphosphate + H2O + Oxidized flavodoxin <=> 2-C-Methyl-D-erythritol 2,4-cyclodiphosphate + Reduced flavodoxin (R10859, EC 1.17.7.3). Catalysed by (E)-4-hydroxy-3-methylbut-2-enyl-diphosphate synthase: EGO55_11940.
(7) 1-Hydroxy-2-methyl-2-butenyl 4-diphosphate <=> Isopentenyl diphosphate. 1-Hydroxy-2-methyl-2-butenyl 4-diphosphate + 2 Reduced ferredoxin + 2 H+ <=> Isopentenyl diphosphate + 2 Oxidized ferredoxin + H2O (R05884, EC 1.17.7.4). Catalysed by 4-hydroxy-3-methylbut-2-en-1-yl diphosphate reductase: EGO55_13045.
(8) Isopentenyl diphosphate <=> Dimethylallyl diphosphate. Reaction R01123. No gene is listed for this step.

[Reaction sequence 58 (genes listed for only part of it)]
(1) Malonyl-[acyl-carrier protein] <=> Malonyl-[acp] methyl ester. Reaction R09543. No gene is listed for this step.
(2) Malonyl-[acp] methyl ester <=> 3-Ketoglutaryl-[acp] methyl ester. Malonyl-[acp] methyl ester + Malonyl-[acyl-carrier protein] <=> 3-Ketoglutaryl-[acp] methyl ester + CO2 + Acyl-carrier protein (R10115, EC 2.3.1.179). Catalysed by 3-oxoacyl-[acyl-carrier-protein] synthase II: fabF.
(3) 3-Ketoglutaryl-[acp] methyl ester <=> 3-Hydroxyglutaryl-[acp] methyl ester. 3-Ketoglutaryl-[acp] methyl ester + NADPH + H+ <=> 3-Hydroxyglutaryl-[acp] methyl ester + NADP+ (R10116, EC 1.1.1.100). Catalysed by 3-oxoacyl-[acyl-carrier protein] reductase: fabG, EGO55_04020, EGO55_06200, EGO55_14615, EGO55_15665.
(4) 3-Hydroxyglutaryl-[acp] methyl ester <=> Enoylglutaryl-[acp] methyl ester. 3-Hydroxyglutaryl-[acp] methyl ester <=> Enoylglutaryl-[acp] methyl ester + H2O (R10117, EC 4.2.1.59). Catalysed by 3-hydroxyacyl-[acyl-carrier-protein] dehydratase: fabZ.
(5) Enoylglutaryl-[acp] methyl ester <=> Glutaryl-[acp] methyl ester. Enoylglutaryl-[acp] methyl ester + NADPH + H+ <=> Glutaryl-[acp] methyl ester + NADP+ (R10118, EC 1.3.1.10). Catalysed by enoyl-[acyl-carrier protein] reductase I: fabI.
(6) Glutaryl-[acp] methyl ester <=> 3-Ketopimeloyl-[acp] methyl ester. Glutaryl-[acp] methyl ester + Malonyl-[acyl-carrier protein] <=> 3-Ketopimeloyl-[acp] methyl ester + CO2 + Acyl-carrier protein (R10119, EC 2.3.1.179). Catalysed by 3-oxoacyl-[acyl-carrier-protein] synthase II: fabF.
(7) 3-Ketopimeloyl-[acp] methyl ester <=> 3-Hydroxypimeloyl-[acp] methyl ester. 3-Ketopimeloyl-[acp] methyl ester + NADPH + H+ <=> 3-Hydroxypimeloyl-[acp] methyl ester + NADP+ (R10120, EC 1.1.1.100). Catalysed by 3-oxoacyl-[acyl-carrier protein] reductase: fabG, EGO55_04020, EGO55_06200, EGO55_14615, EGO55_15665.
(8) 3-Hydroxypimeloyl-[acp] methyl ester <=> Enoylpimeloyl-[acp] methyl ester. 3-Hydroxypimeloyl-[acp] methyl ester <=> Enoylpimeloyl-[acp] methyl ester + H2O (R10121, EC 4.2.1.59). Catalysed by 3-hydroxyacyl-[acyl-carrier-protein] dehydratase: fabZ.
(9) Enoylpimeloyl-[acp] methyl ester <=> Pimeloyl-[acyl-carrier protein] methyl ester. Enoylpimeloyl-[acp] methyl ester + NADPH + H+ <=> Pimeloyl-[acyl-carrier protein] methyl ester + NADP+ (R10122, EC 1.3.1.10). Catalysed by enoyl-[acyl-carrier protein] reductase I: fabI.
(10) Pimeloyl-[acyl-carrier protein] methyl ester <=> Pimeloyl-[acyl-carrier protein]. Reaction R09725. No gene is listed for this step.

[Reaction sequence 59 (genes listed for only part of it)]
(1) Phenylacetic acid <=> Phenylacetyl-CoA. Reaction R02539. No gene is listed for this step.
(2) Phenylacetyl-CoA <=> 2-(1,2-Epoxy-1,2-dihydrophenyl)acetyl-CoA. Phenylacetyl-CoA + Oxygen + NADPH + H+ <=> 2-(1,2-Epoxy-1,2-dihydrophenyl)acetyl-CoA + H2O + NADP+ (R09838, EC 1.14.13.149). Catalysed by ring-1,2-phenylacetyl-CoA epoxidase subunit PaaA: EGO55_04935; ring-1,2-phenylacetyl-CoA epoxidase subunit PaaB: EGO55_04930; ring-1,2-phenylacetyl-CoA epoxidase subunit PaaC: paaI (EGO55_04925); ring-1,2-phenylacetyl-CoA epoxidase subunit PaaD: paaJ (EGO55_04920); ring-1,2-phenylacetyl-CoA epoxidase subunit PaaE: EGO55_04915.
(3) 2-(1,2-Epoxy-1,2-dihydrophenyl)acetyl-CoA <=> 2-Oxepin-2(3H)-ylideneacetyl-CoA (R09837, EC 5.3.3.18). Catalysed by 2-(1,2-epoxy-1,2-dihydrophenyl)acetyl-CoA isomerase: EGO55_02010, EGO55_04955, EGO55_14335, EGO55_18095, EGO55_18410.
(4) 2-Oxepin-2(3H)-ylideneacetyl-CoA <=> 3-Oxo-5,6-dehydrosuberyl-CoA semialdehyde. 2-Oxepin-2(3H)-ylideneacetyl-CoA + H2O <=> 3-Oxo-5,6-dehydrosuberyl-CoA semialdehyde (R09836, EC 3.3.2.12). Catalysed by oxepin-CoA hydrolase / 3-oxo-5,6-dehydrosuberyl-CoA semialdehyde dehydrogenase: paaZ (EGO55_04960).
(5) 3-Oxo-5,6-dehydrosuberyl-CoA semialdehyde <=> 3-Oxo-5,6-dehydrosuberyl-CoA. 3-Oxo-5,6-dehydrosuberyl-CoA semialdehyde + NADP+ + H2O <=> 3-Oxo-5,6-dehydrosuberyl-CoA + NADPH + H+ (R09820, EC 1.2.1.91). Catalysed by oxepin-CoA hydrolase / 3-oxo-5,6-dehydrosuberyl-CoA semialdehyde dehydrogenase: paaZ.
(6) 3-Oxo-5,6-dehydrosuberyl-CoA <=> 5-Carboxy-2-pentenoyl-CoA. 3-Oxo-5,6-dehydrosuberyl-CoA + CoA <=> 5-Carboxy-2-pentenoyl-CoA + Acetyl-CoA (R09839, EC 2.3.1.223). Catalysed by 2-(1,2-epoxy-1,2-dihydrophenyl)acetyl-CoA isomerase: EGO55_02010, EGO55_04955, EGO55_14335, EGO55_18095, EGO55_18410.
(7) 5-Carboxy-2-pentenoyl-CoA <=> (3S)-3-Hydroxyadipyl-CoA. 5-Carboxy-2-pentenoyl-CoA + H2O <=> (3S)-3-Hydroxyadipyl-CoA (R06942, EC 4.2.1.17). Catalysed by enoyl-CoA hydratase: EGO55_12400; 3-hydroxyacyl-CoA dehydrogenase / enoyl-CoA hydratase / 3-hydroxybutyryl-CoA epimerase: EGO55_14325.
(8) (3S)-3-Hydroxyadipyl-CoA <=> 3-Oxoadipyl-CoA. (3S)-3-Hydroxyadipyl-CoA + NAD+ <=> 3-Oxoadipyl-CoA + NADH + H+ (R06941, EC 1.1.1.157, 1.1.1.35). Catalysed by 3-hydroxybutyryl-CoA dehydrogenase: EGO55_04950, EGO55_11440; 3-hydroxyacyl-CoA dehydrogenase / enoyl-CoA hydratase / 3-hydroxybutyryl-CoA epimerase: EGO55_14325.
(9) 3-Oxoadipyl-CoA <=> Succinyl-CoA. Succinyl-CoA + Acetyl-CoA <=> CoA + 3-Oxoadipyl-CoA (R00829, EC 2.3.1.16). Catalysed by acetyl-CoA acyltransferase: EGO55_05015, EGO55_13750, EGO55_13790.

[Reaction sequence 60 (genes listed for only part of it)]
(1) GTP <=> Formamidopyrimidine nucleoside triphosphate. Reaction R00428 (folE), as in step 1 of reaction sequence 52.
(2) Formamidopyrimidine nucleoside triphosphate <=> 2,5-Diaminopyrimidine nucleoside triphosphate. Reaction R05046 (folE), as in step 2 of reaction sequence 52.
(3) 2,5-Diaminopyrimidine nucleoside triphosphate <=> 2,5-Diamino-6-(5'-triphosphoryl-3',4'-trihydroxy-2'-oxopentyl)-amino-4-oxopyrimidine. Reaction R05048 (folE), as in step 3 of reaction sequence 52.
(4) 2,5-Diamino-6-(5'-triphosphoryl-3',4'-trihydroxy-2'-oxopentyl)-amino-4-oxopyrimidine <=> 7,8-Dihydroneopterin 3'-triphosphate. Reaction R04639 (folE), as in step 4 of reaction sequence 52.
(5) 7,8-Dihydroneopterin 3'-triphosphate <=> 6-Carboxy-5,6,7,8-tetrahydropterin. Reaction R09959. No gene is listed for this step.
(6) 6-Carboxy-5,6,7,8-tetrahydropterin <=> 7-Carboxy-7-carbaguanine. 6-Carboxy-5,6,7,8-tetrahydropterin <=> 7-Carboxy-7-carbaguanine + Ammonia (R10002, EC 4.3.99.3). Catalysed by 7-carboxy-7-deazaguanine synthase: EGO55_12870.
(7) 7-Carboxy-7-carbaguanine <=> 7-Cyano-7-carbaguanine. 2 ATP + Ammonia + 7-Carboxy-7-carbaguanine <=> 2 AMP + 2 Diphosphate + 7-Cyano-7-carbaguanine (R09978, EC 6.3.4.20). Catalysed by 7-cyano-7-deazaguanine synthase: queC (EGO55_11225).
(8) 7-Cyano-7-carbaguanine <=> 7-Aminomethyl-7-carbaguanine. 7-Aminomethyl-7-carbaguanine + 2 NADP+ <=> 7-Cyano-7-carbaguanine + 2 NADPH + 2 H+ (R07605, EC 1.7.1.13). Catalysed by 7-cyano-7-deazaguanine reductase: queF (EGO55_13395).

[Reaction sequence 61 (genes listed for only part of it)]
(1) GTP <=> 2,5-Diamino-6-(5-phospho-D-ribosylamino)pyrimidin-4(3H)-one. GTP + 4 H2O <=> Formate + 2,5-Diamino-6-(5-phospho-D-ribosylamino)pyrimidin-4(3H)-one + 2 Orthophosphate (R00425, EC 3.5.4.25). Catalysed by GTP cyclohydrolase II: ribA (EGO55_09660); 3,4-dihydroxy 2-butanone 4-phosphate synthase / GTP cyclohydrolase II: ribB (EGO55_18000).
(2) 2,5-Diamino-6-(5-phospho-D-ribosylamino)pyrimidin-4(3H)-one <=> 5-Amino-6-(5'-phosphoribosylamino)uracil. Reaction R03459. No gene is listed for this step.
(3) 5-Amino-6-(5'-phosphoribosylamino)uracil <=> 5-Amino-6-(5'-phospho-D-ribitylamino)uracil. Reaction R03458. No gene is listed for this step.
(4) 5-Amino-6-(5'-phospho-D-ribitylamino)uracil <=> 5-Amino-6-(1-D-ribitylamino)uracil. Reaction R07280. No gene is listed for this step.
(5) New starting compound: D-Ribulose 5-phosphate <=> L-3,4-Dihydroxybutan-2-one 4-phosphate. D-Ribulose 5-phosphate <=> L-3,4-Dihydroxybutan-2-one 4-phosphate + Formate (R07281, EC 4.1.99.12). Catalysed by 3,4-dihydroxy 2-butanone 4-phosphate synthase / GTP cyclohydrolase II: ribB.
(6) 5-Amino-6-(1-D-ribitylamino)uracil + L-3,4-Dihydroxybutan-2-one 4-phosphate <=> 6,7-Dimethyl-8-(D-ribityl)lumazine. 5-Amino-6-(1-D-ribitylamino)uracil + L-3,4-Dihydroxybutan-2-one 4-phosphate <=> 6,7-Dimethyl-8-(D-ribityl)lumazine + 2 H2O + Orthophosphate (R04457, EC 2.5.1.78). Catalysed by 6,7-dimethyl-8-ribityllumazine synthase: EGO55_17995.
(7) 6,7-Dimethyl-8-(D-ribityl)lumazine <=> Riboflavin. 2 6,7-Dimethyl-8-(D-ribityl)lumazine <=> Riboflavin + 5-Amino-6-(1-D-ribitylamino)uracil (R00066, EC 2.5.1.9). Catalysed by riboflavin synthase: EGO55_03345, EGO55_07935.
(8) Riboflavin <=> FMN. ATP + Riboflavin <=> ADP + FMN (R00549, EC 2.7.1.26). Catalysed by riboflavin kinase / FMN adenylyltransferase: EGO55_08205.
(9) FMN <=> FAD. ATP + FMN <=> Diphosphate + FAD (R00161, EC 2.7.7.2). Catalysed by riboflavin kinase / FMN adenylyltransferase: EGO55_08205.

[Reaction sequence 62]
(1) L-Glutamine <=> Carbamoyl phosphate. 2 ATP + L-Glutamine + HCO3- + H2O <=> 2 ADP + Orthophosphate + L-Glutamate + Carbamoyl phosphate (R00575, EC 6.3.5.5). Catalysed by carbamoyl-phosphate synthase large subunit: EGO55_17950; carbamoyl-phosphate synthase small subunit: EGO55_17945.
(2) Carbamoyl phosphate <=> N-Carbamoyl-L-aspartate. Carbamoyl phosphate + L-Aspartate <=> Orthophosphate + N-Carbamoyl-L-aspartate (R01397, EC 2.1.3.2). Catalysed by aspartate carbamoyltransferase catalytic subunit: EGO55_12665.
(3) N-Carbamoyl-L-aspartate <=> (S)-Dihydroorotate. (S)-Dihydroorotate + H2O <=> N-Carbamoyl-L-aspartate (R01993, EC 3.5.2.3). Catalysed by dihydroorotase: EGO55_12670, EGO55_15050.
(4) (S)-Dihydroorotate <=> Orotate. (S)-Dihydroorotate + Quinone <=> Orotate + Hydroquinone (R01868, EC 1.3.5.2). Catalysed by dihydroorotate dehydrogenase: EGO55_08730.
(5) Orotate + 5-Phospho-alpha-D-ribose 1-diphosphate <=> Orotidine 5'-phosphate. Orotidine 5'-phosphate + Diphosphate <=> Orotate + 5-Phospho-alpha-D-ribose 1-diphosphate (R01870, EC 2.4.2.10). Catalysed by orotate phosphoribosyltransferase: EGO55_14905.
(6) Orotidine 5'-phosphate <=> UMP. Orotidine 5'-phosphate <=> UMP + CO2 (R00965, EC 4.1.1.23). Catalysed by orotidine-5'-phosphate decarboxylase: EGO55_01525.

[Reaction sequence 63 (genes listed for only part of it)]
(1) Chorismate <=> 4-Hydroxybenzoate. Reaction R01302. No gene is listed for this step.
(2) 4-Hydroxybenzoate + all-trans-Polyprenyl diphosphate <=> 4-Hydroxy-3-polyprenylbenzoate. all-trans-Polyprenyl diphosphate + 4-Hydroxybenzoate <=> 4-Hydroxy-3-polyprenylbenzoate + Diphosphate (R05000, EC 2.5.1.39). Catalysed by 4-hydroxybenzoate polyprenyltransferase: EGO55_15120.
(3) 4-Hydroxy-3-polyprenylbenzoate <=> 2-Polyprenylphenol. Reaction R04985. No gene is listed for this step.
(4) 2-Polyprenylphenol <=> 2-Polyprenyl-6-hydroxyphenol. Reaction R08768. No gene is listed for this step.
(5) 2-Polyprenyl-6-hydroxyphenol <=> 2-Polyprenyl-6-methoxyphenol. 2-Polyprenyl-6-hydroxyphenol + S-Adenosyl-L-methionine <=> 2-Polyprenyl-6-methoxyphenol + S-Adenosyl-L-homocysteine (R08769, EC 2.1.1.222). Catalysed by 2-polyprenyl-6-hydroxyphenyl methylase / 3-demethylubiquinone-9 3-methyltransferase: ubiG (EGO55_15930).
(6) 2-Polyprenyl-6-methoxyphenol <=> 2-Methoxy-6-all-trans-polyprenyl-1,4-benzoquinol. 2-Polyprenyl-6-methoxyphenol + Oxygen <=> 2-Methoxy-6-all-trans-polyprenyl-1,4-benzoquinol + H2O (R12658, EC 1.14.13.-). Catalysed by 2-octaprenyl-6-methoxyphenol hydroxylase: EGO55_14700.
(7) 2-Methoxy-6-all-trans-polyprenyl-1,4-benzoquinol <=> 5-Methoxy-2-methyl-3-(all-trans-polyprenyl)benzene-1,4-diol. S-Adenosyl-L-methionine + 2-Methoxy-6-all-trans-polyprenyl-1,4-benzoquinol <=> S-Adenosyl-L-homocysteine + 5-Methoxy-2-methyl-3-(all-trans-polyprenyl)benzene-1,4-diol (R09737, EC 2.1.1.201). Catalysed by demethylmenaquinone methyltransferase / 2-methoxy-6-polyprenyl-1,4-benzoquinol methylase: EGO55_11775.
(8) 5-Methoxy-2-methyl-3-(all-trans-polyprenyl)benzene-1,4-diol <=> 3-Demethylubiquinol. 5-Methoxy-2-methyl-3-(all-trans-polyprenyl)benzene-1,4-diol + Reduced acceptor + Oxygen <=> 3-Demethylubiquinol + Acceptor + H2O (R12067, EC 1.14.99.60). Catalysed by 3-demethoxyubiquinol 3-hydroxylase: EGO55_08350.
(9) 3-Demethylubiquinol <=> Ubiquinol. S-Adenosyl-L-methionine + 3-Demethylubiquinol <=> S-Adenosyl-L-homocysteine + Ubiquinol (R12657, EC 2.1.1.64). Catalysed by 2-polyprenyl-6-hydroxyphenyl methylase / 3-demethylubiquinone-9 3-methyltransferase: ubiG.

[Reaction sequence 64]
(1) 5-Amino-6-(1-D-ribitylamino)uracil <=> 5-Amino-5-(4-hydroxybenzyl)-6-(D-ribitylimino)-5,6-dihydrouracil. 5-Amino-6-(1-D-ribitylamino)uracil + L-Tyrosine + S-Adenosyl-L-methionine <=> 5-Amino-5-(4-hydroxybenzyl)-6-(D-ribitylimino)-5,6-dihydrouracil + Iminoglycine + L-Methionine + 5'-Deoxyadenosine (R12161, EC 2.5.1.147). Catalysed by FO synthase: cofH (EGO55_02465).
(2) 5-Amino-5-(4-hydroxybenzyl)-6-(D-ribitylimino)-5,6-dihydrouracil <=> 7,8-Didemethyl-8-hydroxy-5-deazariboflavin. 5-Amino-5-(4-hydroxybenzyl)-6-(D-ribitylimino)-5,6-dihydrouracil + S-Adenosyl-L-methionine <=> 7,8-Didemethyl-8-hydroxy-5-deazariboflavin + Ammonia + L-Methionine + 5'-Deoxyadenosine (R12162, EC 4.3.1.32). Catalysed by FO synthase: cofH.
(3) New starting compound: (2S)-2-Phospholactate <=> (2S)-Lactyl-2-diphospho-5'-guanosine. (2S)-2-Phospholactate + GTP <=> (2S)-Lactyl-2-diphospho-5'-guanosine + Diphosphate (R09397, EC 2.7.7.68). Catalysed by 2-phospho-L-lactate/phosphoenolpyruvate guanylyltransferase: cofC (EGO55_02485).
(4) (2S)-Lactyl-2-diphospho-5'-guanosine + 7,8-Didemethyl-8-hydroxy-5-deazariboflavin <=> Coenzyme F420-0. 7,8-Didemethyl-8-hydroxy-5-deazariboflavin + (2S)-Lactyl-2-diphospho-5'-guanosine <=> Coenzyme F420-0 + GMP (R09398, EC 2.7.8.28). Catalysed by LPPG:FO 2-phospho-L-lactate transferase: EGO55_02480.
(5) Coenzyme F420-0 <=> Coenzyme F420-1. Coenzyme F420-0 + GTP + L-Glutamate <=> Coenzyme F420-1 + GDP + Orthophosphate (R09399, EC 6.3.2.31). Catalysed by coenzyme F420-0:L-glutamate ligase / coenzyme F420-1:gamma-L-glutamate ligase: cofE (EGO55_02475).
(6) Coenzyme F420-1 <=> Coenzyme F420. Coenzyme F420-1 + GTP + L-Glutamate <=> Coenzyme F420 + GDP + Orthophosphate (R09400, EC 6.3.2.34). Catalysed by coenzyme F420-0:L-glutamate ligase / coenzyme F420-1:gamma-L-glutamate ligase: cofE.

[Reaction sequence 65 (genes listed for only part of it)]
(1) Sulfur-carrier protein <=> Adenylyl-[sulfur-carrier protein]. Reaction R07459. No gene is listed for this step.
(2) Adenylyl-[sulfur-carrier protein] <=> Thiocarboxy-[sulfur-carrier protein]. Reaction R07461. No gene is listed for this step.
(3) New starting compound: L-Tyrosine <=> Iminoglycine. Reaction R10246. No gene is listed for this step.

The pathway described above: Metabolic pathways - Caenibius tardaugens
KEGG pathway ntd01100
